Pathway: 2-Oxocarboxylic acid metabolism - Thermofilum pendens
KEGG pathway tpe01210
Organism: Thermofilum pendens (Prokaryotes > Archaea > Thermoproteota > Thermofilum)
Projected from a reference pathway through KEGG orthologs, so not all of it need apply to this organism.
Class: Pathway map

Reactions:
2-Oxoglutarate <=> L-Glutamate. L-Alanine + 2-Oxoglutarate <=> Pyruvate + L-Glutamate (R00258, EC 2.6.1.2). Catalysed by alanine-synthesizing transaminase: Tpen_0027.
Links 2-Oxoglutarate + L-Phenylalanine and L-Glutamate + Phenylpyruvate. L-Phenylalanine + 2-Oxoglutarate <=> Phenylpyruvate + L-Glutamate (R00694, EC 2.6.1.1). Catalysed by aspartate aminotransferase: Tpen_0081, Tpen_0255, Tpen_1417, Tpen_1664.
Links 2-Oxoglutarate + L-Tyrosine and L-Glutamate + 3-(4-Hydroxyphenyl)pyruvate. L-Tyrosine + 2-Oxoglutarate <=> 3-(4-Hydroxyphenyl)pyruvate + L-Glutamate (R00734, EC 2.6.1.1). Catalysed by aspartate aminotransferase: Tpen_0081, Tpen_0255, Tpen_1417, Tpen_1664.
2-Oxoglutarate => Succinyl-CoA. 2 Reduced ferredoxin + Succinyl-CoA + CO2 + 2 H+ <=> 2 Oxidized ferredoxin + 2-Oxoglutarate + CoA (R01197, EC 1.2.7.11, 1.2.7.3). Catalysed by 2-oxoglutarate/2-oxoacid ferredoxin oxidoreductase subunit alpha: Tpen_0857, Tpen_1456; 2-oxoglutarate/2-oxoacid ferredoxin oxidoreductase subunit beta: Tpen_0856, Tpen_1455.
Pyruvate => Acetyl-CoA. 2 Reduced ferredoxin + Acetyl-CoA + CO2 + 2 H+ <=> 2 Oxidized ferredoxin + Pyruvate + CoA (R01196, EC 1.2.7.1, 1.2.7.11). Catalysed by pyruvate ferredoxin oxidoreductase alpha subunit: Tpen_0542, Tpen_0573; pyruvate ferredoxin oxidoreductase beta subunit: Tpen_0543, Tpen_0574; pyruvate ferredoxin oxidoreductase delta subunit: Tpen_0541, Tpen_0572; pyruvate ferredoxin oxidoreductase gamma subunit: Tpen_0540, Tpen_0571; 2-oxoglutarate/2-oxoacid ferredoxin oxidoreductase subunit alpha: Tpen_0857, Tpen_1456; 2-oxoglutarate/2-oxoacid ferredoxin oxidoreductase subunit beta: Tpen_0856, Tpen_1455.
2-Oxobutanoate => Propanoyl-CoA. 2 Oxidized ferredoxin + 2-Oxobutanoate + CoA <=> 2 Reduced ferredoxin + Propanoyl-CoA + CO2 + 2 H+ (R01199, EC 1.2.7.1). Catalysed by pyruvate ferredoxin oxidoreductase alpha subunit: Tpen_0542, Tpen_0573; pyruvate ferredoxin oxidoreductase beta subunit: Tpen_0543, Tpen_0574; pyruvate ferredoxin oxidoreductase delta subunit: Tpen_0541, Tpen_0572; pyruvate ferredoxin oxidoreductase gamma subunit: Tpen_0540, Tpen_0571.
Oxaloacetate <=> L-Aspartate. L-Aspartate + 2-Oxoglutarate <=> Oxaloacetate + L-Glutamate (R00355, EC 2.6.1.1). Catalysed by aspartate aminotransferase: Tpen_0081, Tpen_0255, Tpen_1417, Tpen_1664.
L-Alanine <=> Pyruvate. L-Alanine + Glyoxylate <=> Pyruvate + Glycine (R00369, EC 2.6.1.-). Catalysed by glyoxylate aminotransferase: Tpen_0027.

Modules complete in this genome:
Pyruvate oxidation, pyruvate => acetyl-CoA (M00307)
